Ubiquinone Biosynthesis in Helicobacter pylori 26695
Subsystem of Helicobacter_pylori_26695_SEED_model (yw595/SEED), a genome-scale metabolic model of Helicobacter pylori 26695. It holds 3 reactions and 4 genes.

1. rxn03397, EC 2.1.1.-
   S-Adenosyl-L-methionine + 2-Octaprenyl-6-methoxy-1,4-benzoquinone => S-Adenosyl-homocysteine + H+ + 2-Octaprenyl-3-methyl-6-methoxy-1,4-benzoquinone  (cytosol)
   Genes: peg.1470

2. Hydroxybenzoate octaprenyltransferase, EC 2.5.1.-
   4-Hydroxybenzoate + Farnesylfarnesylgeraniol => PPi + 3-Octaprenyl-4-hydroxybenzoate  (cytosol)
   Genes: peg.1348

3. Octaprenyl-hydroxybenzoate decarboxylase, EC 4.1.1.-
   H+ + 3-Octaprenyl-4-hydroxybenzoate => CO2 + 2-Octaprenylphenol  (cytosol)
   Genes: (peg.1463) or (peg.392)